AGORA2 Escherichia coli AI27: Histidine metabolism
Organism: Escherichia coli AI27
16 reactions and 18 genes.

- ATP + 5-Phospho-alpha-D-ribose 1-diphosphate => Diphosphate + 1-(5-Phosphoribosyl)-ATP in the cytosol. ATP phosphoribosyltransferase (EC 2.4.2.17), encoded by 1089445.3.2641_1.peg.
- H2O + 1-(5-Phosphoribosyl)-ATP => H+ + Diphosphate + 1-(5-Phosphoribosyl)-AMP in the cytosol. phosphoribosyl-ATP pyrophosphatase (EC 3.6.1.31), encoded by 1089445.3.2648_5_4.peg.
- H2O + 1-(5-Phosphoribosyl)-AMP => 1-(5-Phosphoribosyl)-5-[(5-phosphoribosylamino)methylideneamino]imidazole-4-carboxamide in the cytosol. phosphoribosyl-AMP cyclohydrolase (EC 3.5.4.19), encoded by 1089445.3.2648_5_4.peg.
- 1-(5-Phosphoribosyl)-5-[(5-phosphoribosylamino)methylideneamino]imidazole-4-carboxamide <=> 5-[(5-phospho-1-deoxyribulos-1-ylamino)methylideneamino]-1-(5-phosphoribosyl)imidazole-4-carboxamide in the cytosol. 1-(5-phosphoribosyl)-5-[(5-phosphoribosylamino)methylideneamino)imidazole-4-carboxamide isomerase (EC 5.3.1.16), encoded by 1089445.3.2646_6.peg.
- L-glutamine + 5-[(5-phospho-1-deoxyribulos-1-ylamino)methylideneamino]-1-(5-phosphoribosyl)imidazole-4-carboxamide => 5-Amino-1-(5-Phospho-D-ribosyl)imidazole-4-carboxamide + D-erythro-1-(Imidazol-4-yl)glycerol 3-phosphate + L-glutamate + H+ in the cytosol. Imidazole-glycerol-3-phosphate synthase (EC 2.4.2.-), encoded by 1089445.3.2645_7.peg.
- D-erythro-1-(Imidazol-4-yl)glycerol 3-phosphate => H2O + 3-(Imidazol-4-yl)-2-oxopropyl phosphate in the cytosol. imidazoleglycerol-phosphate dehydratase (EC 4.2.1.19), encoded by 1089445.3.2644_11_8.peg.
- 2-Oxoglutarate + L-Histidinol phosphate <=> L-glutamate + 3-(Imidazol-4-yl)-2-oxopropyl phosphate in the cytosol. Histidinol-phosphate aminotransferase (EC 2.6.1.9), encoded by 1089445.3.2643_9.peg.
- N-Formimidoyl-L-glutamate + H2O + H+ => Formamide + L-glutamate in the cytosol. formimidoylglutamase (EC 3.5.3.8), encoded by ECAI27_RS02980.
- H2O + L-Histidinol phosphate => L-Histidinol + phosphate in the cytosol. histidinol-phosphatase (EC 3.1.3.15), encoded by 1089445.3.2644_11_8.peg.
- H2O + L-Histidinol + 2 NAD+ => 3 H+ + L-histidine + 2 NADH in the cytosol. histidinol dehydrogenase (EC 1.1.1.23), encoded by 1089445.3.2642_15.peg.
- H+ + L-histidine => CO2 + Histamine in the cytosol. Histidine Decarboxylase (EC 4.1.1.22, 4.1.1.28), encoded by WP_001005579.1 or ECAI27_RS11715.
- L-Histidinol + NAD+ <=> H+ + L-Histidinal + NADH in the cytosol. L-histidinol:NAD+ oxidoreductase, encoded by (WP_024179220.1 or ECAI27_RS09170) or (ECAI27_RS09170 or WP_024179220.1).
- H2O + L-Histidinal + NAD+ => 2 H+ + L-histidine + NADH in the cytosol. L-histidinal:NAD+ oxidoreductase, encoded by (WP_024179220.1 or ECAI27_RS09170) or (WP_024179220.1 or ECAI27_RS09170).
- H2O + imidazole-4-acetaldehyde + NAD+ => 2 H+ + imidazol-4-ylacetate + NADH in the cytosol. Imidazole Acetaldeyde Dehydrogenase (EC 1.2.1.3), encoded by WP_000115948.1 or WP_000153502.1 or WP_000183978.1 or WP_001075711.1.
- H2O + Indole-3-acetamide => indole-3-acetate + Ammonium in the cytosol. iad[c] amidohydrolase (EC 3.5.1.4), encoded by ECAI27_RS05880.
- H2O + N-Formyl-L-aspartate <=> L-aspartate + Formate in the cytosol. N-Formyl-L-aspartate amidohydrolase, encoded by ECAI27_RS08695.